ecYeastGEM_Osm (SysBioChalmers/workshops): Biosynthesis of antibiotics (part 3 of 3)
Organism: Saccharomyces cerevisiae S288C
538 reactions and 219 genes.

- H+ [mitochondrion] + N-acetyl-L-gamma-glutamyl phosphate [mitochondrion] + NADPH [mitochondrion] + 3.6075e-05 prot_Q01217 [cytoplasm] -> 2-acetamido-5-oxopentanoate [mitochondrion] + NADP(+) [mitochondrion] + phosphate [mitochondrion]. N-acetyl-g-glutamyl-phosphate reductase (No1), encoded by ARG56 [YER069W].
- acetaldehyde + H2O + NADP(+) -> pmet_r_0175 in the mitochondrion. aldehyde dehydrogenase (acetylaldehyde, NADP) (arm), encoded by ALD5 [YER073W] or ALD4 [YOR374W].
- pmet_r_0175 [mitochondrion] + 7.7375e-06 prot_P40047 [cytoplasm] -> acetate [mitochondrion] + 2 H+ [mitochondrion] + NADPH [mitochondrion]. aldehyde dehydrogenase (acetylaldehyde, NADP) (No1), encoded by ALD5 [YER073W].
- acetate [mitochondrion] + ATP [mitochondrion] + CoA [mitochondrion] + 4.4516e-06 prot_Q01574 [cytoplasm] -> acetyl-CoA [mitochondrion] + AMP [mitochondrion] + diphosphate [mitochondrion]. acetyl-CoA synthetase (No1), encoded by ACS1 [YAL054C].
- 2 acetyl-CoA [mitochondrion] + 3.0864e-07 prot_P41338 [cytoplasm] -> acetoacetyl-CoA [mitochondrion] + CoA [mitochondrion]. acetyl-CoA C-acetyltransferase (No1), encoded by ERG10 [YPL028W].
- acetoacetyl-CoA [mitochondrion] + acetyl-CoA [mitochondrion] + H2O [mitochondrion] + 0.00066934 prot_P54839 [cytoplasm] -> 3-hydroxy-3-methylglutaryl-CoA [mitochondrion] + CoA [mitochondrion] + H+ [mitochondrion]. hydroxymethylglutaryl CoA synthase (No1), encoded by ERG13 [YML126C].
- acetoacetyl-CoA [mitochondrion] + CoA [mitochondrion] + 5.5556e-11 prot_P41338 [cytoplasm] -> 2 acetyl-CoA [mitochondrion]. acetyl-CoA C-acetyltransferase (reversible) (No1), encoded by ERG10 [YPL028W].
- 7.7375e-06 prot_P46367 [cytoplasm] + pmet_r_0175 [mitochondrion] -> acetate [mitochondrion] + 2 H+ [mitochondrion] + NADPH [mitochondrion]. aldehyde dehydrogenase (acetylaldehyde, NADP) (No2), encoded by ALD4 [YOR374W].
- H2O + indol-3-ylacetaldehyde + NADP(+) -> pmet_r_0178 in the mitochondrion. aldehyde dehydrogenase (indole-3-acetaldehyde, NADP) (arm), encoded by ALD5 [YER073W] or ALD4 [YOR374W].
- 3.9085e-06 prot_P40047 [cytoplasm] + pmet_r_0178 [mitochondrion] -> 2 H+ [mitochondrion] + indole-3-acetate [mitochondrion] + NADPH [mitochondrion]. aldehyde dehydrogenase (indole-3-acetaldehyde, NADP) (No1), encoded by ALD5 [YER073W].
- 3.9085e-06 prot_P46367 [cytoplasm] + pmet_r_0178 [mitochondrion] -> 2 H+ [mitochondrion] + indole-3-acetate [mitochondrion] + NADPH [mitochondrion]. aldehyde dehydrogenase (indole-3-acetaldehyde, NADP) (No2), encoded by ALD4 [YOR374W].
- isocitrate [mitochondrion] + NADP(+) [mitochondrion] + 9.9206e-06 prot_P21954 [cytoplasm] -> 2-oxoglutarate [mitochondrion] + CO2 [mitochondrion] + NADPH [mitochondrion]. isocitrate dehydrogenase (No1), encoded by IDP1 [YDL066W].
- CoA + H+ + N-acetyl-L-glutamate -> pmet_r_0761_REV in the mitochondrion. N-acteylglutamate synthase (reversible) (arm), encoded by ARG2 [YJL071W] or ARG7 [YMR062C].
- 0.00035613 prot_P40360 [cytoplasm] + pmet_r_0761_REV [mitochondrion] -> acetyl-CoA [mitochondrion] + L-glutamate [mitochondrion]. N-acteylglutamate synthase (reversible) (No1), encoded by ARG2 [YJL071W].
- L-glutamate [mitochondrion] + N(2)-acetyl-L-ornithine [mitochondrion] + 1.58329e-05 prot_Q04728 [cytoplasm] -> N-acetyl-L-glutamate [mitochondrion] + ornithine [mitochondrion]. ornithine transacetylase (No1), encoded by ARG7 [YMR062C].
- 1.3291e-05 prot_Q04728 [cytoplasm] + pmet_r_0761_REV [mitochondrion] -> acetyl-CoA [mitochondrion] + L-glutamate [mitochondrion]. N-acteylglutamate synthase (reversible) (No2), encoded by ARG7 [YMR062C].
- pmet_r_0761 [mitochondrion] + 0.0012626 prot_Q04728 [cytoplasm] -> CoA [mitochondrion] + H+ [mitochondrion] + N-acetyl-L-glutamate [mitochondrion]. N-acteylglutamate synthase (No2), encoded by ARG7 [YMR062C].
- isocitrate [mitochondrion] + 9.692e-07 prot_P19414 [cytoplasm] -> cis-aconitate [mitochondrion] + H2O [mitochondrion]. cis-aconitate(3-) to isocitrate (reversible) (No1), encoded by ACO1 [YLR304C].
- cis-aconitate [mitochondrion] + H2O [mitochondrion] + 9.692e-07 prot_P19414 [cytoplasm] -> citrate [mitochondrion]. citrate to cis-aconitate(3-) (reversible) (No1), encoded by ACO1 [YLR304C].
- 1.9659e-06 prot_P43635 [cytoplasm] + pmet_r_0300 [mitochondrion] -> citrate [mitochondrion] + CoA [mitochondrion] + H+ [mitochondrion]. citrate synthase (No2), encoded by CIT3 [YPR001W].
- H+ [mitochondrion] + NADH [mitochondrion] + oxaloacetate [mitochondrion] + 1.4589e-06 prot_P17505 [cytoplasm] -> (S)-malate [mitochondrion] + NAD [mitochondrion]. malate dehydrogenase (reversible) (No1), encoded by MDH1 [YKL085W].
- (S)-malate [mitochondrion] + 2.6838e-07 prot_P08417 [cytoplasm] -> fumarate [mitochondrion] + H2O [mitochondrion]. fumarase (reversible) (No1), encoded by FUM1 [YPL262W].
- fumarate + ubiquinol-6 -> pmet_r_1021_REV in the mitochondrion. succinate dehydrogenase (ubiquinone-6) (reversible) (arm), encoded by (SDH4 [YDR178W] and SDH9 [YJL045W] and SDH3 [YKL141W] and SDH2 [YLL041C]) or (SDH4 [YDR178W] and SDH3 [YKL141W] and SDH1 [YKL148C] and SDH2 [YLL041C]) or (SHH4 [YLR164W] and SDH9 [YJL045W] and SDH3 [YKL141W] and SDH2 [YLL041C]).
- 3.4897e-06 prot_P21801 [cytoplasm] + 3.4897e-06 prot_P33421 [cytoplasm] + 3.4897e-06 prot_P37298 [cytoplasm] + 3.4897e-06 prot_P47052 [cytoplasm] + pmet_r_1021_REV [mitochondrion] -> succinate [mitochondrion] + ubiquinone-6 [mitochondrion]. succinate dehydrogenase (ubiquinone-6) (reversible) (No1), encoded by SDH4 [YDR178W] and SDH9 [YJL045W] and SDH3 [YKL141W] and SDH2 [YLL041C].
- 3.4897e-06 prot_P21801 [cytoplasm] + 3.4897e-06 prot_P33421 [cytoplasm] + 3.4897e-06 prot_P37298 [cytoplasm] + 3.4897e-06 prot_Q00711 [cytoplasm] + pmet_r_1021_REV [mitochondrion] -> succinate [mitochondrion] + ubiquinone-6 [mitochondrion]. succinate dehydrogenase (ubiquinone-6) (reversible) (No2), encoded by SDH4 [YDR178W] and SDH3 [YKL141W] and SDH1 [YKL148C] and SDH2 [YLL041C].
- 3.4897e-06 prot_P21801 [cytoplasm] + 3.4897e-06 prot_P33421 [cytoplasm] + 3.4897e-06 prot_P47052 [cytoplasm] + 3.4897e-06 prot_Q06236 [cytoplasm] + pmet_r_1021_REV [mitochondrion] -> succinate [mitochondrion] + ubiquinone-6 [mitochondrion]. succinate dehydrogenase (ubiquinone-6) (reversible) (No3), encoded by SHH4 [YLR164W] and SDH9 [YJL045W] and SDH3 [YKL141W] and SDH2 [YLL041C].
- pmet_r_1021 [mitochondrion] + 1.6633e-06 prot_P21801 [cytoplasm] + 1.6633e-06 prot_P33421 [cytoplasm] + 1.6633e-06 prot_P37298 [cytoplasm] + 1.6633e-06 prot_Q00711 [cytoplasm] -> fumarate [mitochondrion] + ubiquinol-6 [mitochondrion]. succinate dehydrogenase (ubiquinone-6) (No2), encoded by SDH4 [YDR178W] and SDH3 [YKL141W] and SDH1 [YKL148C] and SDH2 [YLL041C].
- pmet_r_1021 [mitochondrion] + 1.6633e-06 prot_P21801 [cytoplasm] + 1.6633e-06 prot_P33421 [cytoplasm] + 1.6633e-06 prot_P47052 [cytoplasm] + 1.6633e-06 prot_Q06236 [cytoplasm] -> fumarate [mitochondrion] + ubiquinol-6 [mitochondrion]. succinate dehydrogenase (ubiquinone-6) (No3), encoded by SHH4 [YLR164W] and SDH9 [YJL045W] and SDH3 [YKL141W] and SDH2 [YLL041C].
- adenosine 3',5'-bismonophosphate + H2O + 2.5253e-05 prot_P32179 -> AMP + phosphate in the cytoplasm. 3',5'-bisphosphate nucleotidase (No1), encoded by MET22 [YOL064C].
- H+ + 2 pyruvate -> pmet_r_0097 in the mitochondrion. acetolactate synthase (arm), encoded by (ILV6 [YCL009C] and ILV2 [YMR108W]) or ILV2 [YMR108W].
- 3.4507e-05 prot_P07342 [cytoplasm] + 3.4507e-05 prot_P25605 [cytoplasm] + pmet_r_0097 [mitochondrion] -> 2-acetyllactic acid [mitochondrion] + CO2 [mitochondrion]. acetolactate synthase (No1), encoded by ILV6 [YCL009C] and ILV2 [YMR108W].
- 2-acetyllactic acid [mitochondrion] + H+ [mitochondrion] + NADPH [mitochondrion] + 1.51791e-05 prot_P06168 [cytoplasm] -> (R)-2,3-dihydroxy-3-methylbutanoate [mitochondrion] + NADP(+) [mitochondrion]. acetohydroxy acid isomeroreductase (No1), encoded by ILV5 [YLR355C].
- (R)-2,3-dihydroxy-3-methylbutanoate [mitochondrion] + 1.1111e-05 prot_P39522 [cytoplasm] -> 3-methyl-2-oxobutanoate [mitochondrion] + H2O [mitochondrion]. dihydroxy-acid dehydratase (2,3-dihydroxy-3-methylbutanoate) (No1), encoded by ILV3 [YJR016C].
- 3.4507e-05 prot_P07342 [cytoplasm] + pmet_r_0097 [mitochondrion] -> 2-acetyllactic acid [mitochondrion] + CO2 [mitochondrion]. acetolactate synthase (No2), encoded by ILV2 [YMR108W].
- 3-oxooctadecanoyl-CoA [peroxisome] + CoA [peroxisome] + 1.8769e-05 prot_P27796 [cytoplasm] -> acetyl-CoA [peroxisome] + palmitoyl-CoA [peroxisome]. acetyl-CoA C-acyltransferase (palmitoyl-CoA) (No1), encoded by POT1 [YIL160C].
- acetyl-CoA [peroxisome] + H2O [peroxisome] + oxaloacetate [peroxisome] + 2.4802e-05 prot_P08679 [cytoplasm] -> citrate [peroxisome] + CoA [peroxisome] + H+ [peroxisome]. citrate synthase, peroxisomal (No1), encoded by CIT2 [YCR005C].
- 3-oxohexacosanoyl-CoA [peroxisome] + CoA [peroxisome] + 1.8769e-05 prot_P27796 [cytoplasm] -> acetyl-CoA [peroxisome] + tetracosanoyl-CoA [peroxisome]. acetyl-CoA C-acyltransferase (tetracosanoyl-CoA) (No1), encoded by POT1 [YIL160C].
- 3-oxopalmitoyl-CoA [peroxisome] + CoA [peroxisome] + 1.8769e-05 prot_P27796 [cytoplasm] -> acetyl-CoA [peroxisome] + myristoyl-CoA [peroxisome]. acetyl-CoA C-acyltransferase (myristoyl-CoA) (No1), encoded by POT1 [YIL160C].
- 3-oxotetradecanoyl-CoA [peroxisome] + CoA [peroxisome] + 1.8769e-05 prot_P27796 [cytoplasm] -> acetyl-CoA [peroxisome] + lauroyl-CoA [peroxisome]. acetyl-CoA C-acyltransferase (lauroyl-CoA) (No1), encoded by POT1 [YIL160C].
- 3-oxodecanoyl-CoA [peroxisome] + CoA [peroxisome] + 1.8769e-05 prot_P27796 [cytoplasm] -> acetyl-CoA [peroxisome] + octanoyl-CoA [peroxisome]. acetyl-CoA C-acyltransferase (octanoyl-CoA) (No1), encoded by POT1 [YIL160C].
- 3-oxolauroyl-CoA [peroxisome] + CoA [peroxisome] + 1.8769e-05 prot_P27796 [cytoplasm] -> acetyl-CoA [peroxisome] + decanoyl-CoA [peroxisome]. acetyl-CoA C-acyltransferase (decanoyl-CoA) (No1), encoded by POT1 [YIL160C].
- acetate [nucleus] + ATP [nucleus] + CoA [nucleus] + 4.4516e-06 prot_P52910 [cytoplasm] -> acetyl-CoA [nucleus] + AMP [nucleus] + diphosphate [nucleus]. acetyl-CoA synthetase nuclear (No1), encoded by ACS2 [YLR153C].
- 2-oxoglutarate [nucleus] + acetyl-CoA [nucleus] + H2O [nucleus] + 0.00045021 prot_P48570 [cytoplasm] -> CoA [nucleus] + H+ [nucleus] + homocitrate [nucleus]. homocitrate synthase (No1), encoded by LYS20 [YDL182W].
- AMP + H+ + H2O + 5.8492e-07 prot_P15274 -> ammonium + IMP in the cytoplasm. adenosine monophosphate deaminase (No1), encoded by AMD1 [YML035C].
- AMP + ATP -> pmet_r_0148 in the cytoplasm. adenylate kinase (arm), encoded by FAP7 [YDL166C] or ADK1 [YDR226W].
- pmet_r_0148 + 5.5556e-06 prot_Q12055 -> 2 ADP in the cytoplasm. adenylate kinase (No1), encoded by FAP7 [YDL166C].
- pmet_r_0148 + 5.5556e-06 prot_P07170 -> 2 ADP in the cytoplasm. adenylate kinase (No2), encoded by ADK1 [YDR226W].
- AMP [mitochondrion] + ATP [mitochondrion] + 2.3742e-06 prot_P26364 [cytoplasm] -> 2 ADP [mitochondrion]. adenylate kinase (No1), encoded by ADK2 [YER170W].
- AMP [mitochondrion] + GTP [mitochondrion] + 2.3742e-06 prot_P26364 [cytoplasm] -> ADP [mitochondrion] + GDP [mitochondrion]. adenylate kinase (GTP) (No1), encoded by ADK2 [YER170W].
- acetaldehyde + H+ + NADH -> pmet_r_0165 in the mitochondrion. mitochondrial alcohol dehydrogenase (arm), encoded by ADH4 [YGL256W] or ADH3 [YMR083W].
- pmet_r_0165 [mitochondrion] + 3.0864e-07 prot_P10127 [cytoplasm] -> ethanol [mitochondrion] + NAD [mitochondrion]. mitochondrial alcohol dehydrogenase (No1), encoded by ADH4 [YGL256W].
- pmet_r_0165 [mitochondrion] + 9.8155e-07 prot_P07246 [cytoplasm] -> ethanol [mitochondrion] + NAD [mitochondrion]. mitochondrial alcohol dehydrogenase (No2), encoded by ADH3 [YMR083W].
- 2-methylbutanal + H+ + NADH -> pmet_r_0167 in the mitochondrion. aldehyde dehydrogenase (2-methylbutanol, NAD) (arm), encoded by ADH4 [YGL256W] or ADH3 [YMR083W].
- 3.0864e-07 prot_P10127 [cytoplasm] + pmet_r_0167 [mitochondrion] -> 2-methylbutanol [mitochondrion] + NAD [mitochondrion]. aldehyde dehydrogenase (2-methylbutanol, NAD) (No1), encoded by ADH4 [YGL256W].
- 3.1281e-05 prot_P07246 [cytoplasm] + pmet_r_0167 [mitochondrion] -> 2-methylbutanol [mitochondrion] + NAD [mitochondrion]. aldehyde dehydrogenase (2-methylbutanol, NAD) (No2), encoded by ADH3 [YMR083W].
- H+ + NADH + phenylacetaldehyde -> pmet_r_0169 in the cytoplasm. aldehyde dehydrogenase (2-phenylethanol, NAD) (arm), encoded by ADH5 [YBR145W] or SFA1 [YDL168W] or ADH1 [YOL086C].
- 3.1281e-05 prot_P38113 + pmet_r_0169 -> 2-phenylethanol + NAD in the cytoplasm. aldehyde dehydrogenase (2-phenylethanol, NAD) (No1), encoded by ADH5 [YBR145W].
- 8.0515e-06 prot_P32771 + pmet_r_0169 -> 2-phenylethanol + NAD in the cytoplasm. aldehyde dehydrogenase (2-phenylethanol, NAD) (No2), encoded by SFA1 [YDL168W].
- 3.0864e-07 prot_P00330 + pmet_r_0169 -> 2-phenylethanol + NAD in the cytoplasm. aldehyde dehydrogenase (2-phenylethanol, NAD) (No3), encoded by ADH1 [YOL086C].
- H+ + NADH + phenylacetaldehyde -> pmet_r_0170 in the mitochondrion. aldehyde dehydrogenase (2-phenylethanol, NAD) (arm), encoded by ADH4 [YGL256W] or ADH3 [YMR083W].
- 3.0864e-07 prot_P10127 [cytoplasm] + pmet_r_0170 [mitochondrion] -> 2-phenylethanol [mitochondrion] + NAD [mitochondrion]. aldehyde dehydrogenase (2-phenylethanol, NAD) (No1), encoded by ADH4 [YGL256W].
- 3.1281e-05 prot_P07246 [cytoplasm] + pmet_r_0170 [mitochondrion] -> 2-phenylethanol [mitochondrion] + NAD [mitochondrion]. aldehyde dehydrogenase (2-phenylethanol, NAD) (No2), encoded by ADH3 [YMR083W].
- H+ + NADPH + phenylacetaldehyde -> pmet_r_0171 in the cytoplasm. aldehyde dehydrogenase (2-phenylethanol, NADP) (arm), encoded by ADH7 [YCR105W] or ADH6 [YMR318C].
- 4.2735e-05 prot_P25377 + pmet_r_0171 -> 2-phenylethanol + NADP(+) in the cytoplasm. aldehyde dehydrogenase (2-phenylethanol, NADP) (No1), encoded by ADH7 [YCR105W].
- 3.0864e-07 prot_Q04894 + pmet_r_0171 -> 2-phenylethanol + NADP(+) in the cytoplasm. aldehyde dehydrogenase (2-phenylethanol, NADP) (No2), encoded by ADH6 [YMR318C].
- acetaldehyde [mitochondrion] + H2O [mitochondrion] + NAD [mitochondrion] + 7.7375e-06 prot_P46367 [cytoplasm] -> acetate [mitochondrion] + 2 H+ [mitochondrion] + NADH [mitochondrion]. aldehyde dehydrogenase (acetylaldehyde, NAD) (No1), encoded by ALD4 [YOR374W].
- H2O [mitochondrion] + indol-3-ylacetaldehyde [mitochondrion] + NAD [mitochondrion] + 3.9085e-06 prot_P46367 [cytoplasm] -> 2 H+ [mitochondrion] + indole-3-acetate [mitochondrion] + NADH [mitochondrion]. aldehyde dehydrogenase (indole-3-acetaldehyde, NAD) (No1), encoded by ALD4 [YOR374W].
- 3-methylbutanal + H+ + NADH -> pmet_r_0180 in the mitochondrion. aldehyde dehydrogenase (isoamyl alcohol, NAD) (arm), encoded by ADH4 [YGL256W] or ADH3 [YMR083W].
- 3.0864e-07 prot_P10127 [cytoplasm] + pmet_r_0180 [mitochondrion] -> isoamylol [mitochondrion] + NAD [mitochondrion]. aldehyde dehydrogenase (isoamyl alcohol, NAD) (No1), encoded by ADH4 [YGL256W].
- 3.1281e-05 prot_P07246 [cytoplasm] + pmet_r_0180 [mitochondrion] -> isoamylol [mitochondrion] + NAD [mitochondrion]. aldehyde dehydrogenase (isoamyl alcohol, NAD) (No2), encoded by ADH3 [YMR083W].
- H+ + isobutyraldehyde + NADH -> pmet_r_0183 in the mitochondrion. aldehyde dehydrogenase (isobutyl alcohol, NAD) (arm), encoded by ADH4 [YGL256W] or ADH3 [YMR083W].
- 3.0864e-07 prot_P10127 [cytoplasm] + pmet_r_0183 [mitochondrion] -> isobutanol [mitochondrion] + NAD [mitochondrion]. aldehyde dehydrogenase (isobutyl alcohol, NAD) (No1), encoded by ADH4 [YGL256W].
- 3.1281e-05 prot_P07246 [cytoplasm] + pmet_r_0183 [mitochondrion] -> isobutanol [mitochondrion] + NAD [mitochondrion]. aldehyde dehydrogenase (isobutyl alcohol, NAD) (No2), encoded by ADH3 [YMR083W].
- H+ + indol-3-ylacetaldehyde + NADH -> pmet_r_0187 in the mitochondrion. aldehyde dehydrogenase (tryptophol, NAD) (arm), encoded by ADH4 [YGL256W] or ADH3 [YMR083W].
- 3.0864e-07 prot_P10127 [cytoplasm] + pmet_r_0187 [mitochondrion] -> NAD [mitochondrion] + tryptophol [mitochondrion]. aldehyde dehydrogenase (tryptophol, NAD) (No1), encoded by ADH4 [YGL256W].
- 3.1281e-05 prot_P07246 [cytoplasm] + pmet_r_0187 [mitochondrion] -> NAD [mitochondrion] + tryptophol [mitochondrion]. aldehyde dehydrogenase (tryptophol, NAD) (No2), encoded by ADH3 [YMR083W].
- 4-aminobutanal [mitochondrion] + H2O [mitochondrion] + NAD [mitochondrion] + 3.9085e-06 prot_P46367 [cytoplasm] -> gamma-aminobutyrate [mitochondrion] + 2 H+ [mitochondrion] + NADH [mitochondrion]. Aminobutyraldehyde dehydrogenase (No1), encoded by ALD4 [YOR374W].
- ergosta-5,7,22,24(28)-tetraen-3beta-ol [endoplasmic reticulum] + H+ [endoplasmic reticulum] + NADPH [endoplasmic reticulum] + 0.00040219 prot_P25340 [cytoplasm] -> ergosterol [endoplasmic reticulum] + NADP(+) [endoplasmic reticulum]. C-s24 sterol reductase (No1), encoded by ERG4 [YGL012W].
- 2 hydrogen peroxide + 3.268e-10 prot_P06115 -> 2 H2O + oxygen in the cytoplasm. catalase (No1), encoded by CTT1 [YGR088W].
- 2 hydrogen peroxide [peroxisome] + 3.268e-10 prot_P15202 [cytoplasm] -> 2 H2O [peroxisome] + oxygen [peroxisome]. catalase (No1), encoded by CTA1 [YDR256C].
- hydrogen sulfide + O-acetyl-L-serine + 1.1973e-06 prot_P06106 -> acetate + H+ + L-cysteine in the cytoplasm. cysteine synthase (No1), encoded by MET17 [YLR303W].
- formaldehyde + glutathione + NAD + 0.00021701 prot_P32771 -> H+ + NADH + S-formylglutathione in the cytoplasm. formaldehyde dehydrogenase (No1), encoded by SFA1 [YDL168W].
- ATP + D-fructose -> pmet_r_0533 in the cytoplasm. hexokinase (D-fructose:ATP) (arm), encoded by NGK1 [YLR446W] or HXK1 [YFR053C] or HXK2 [YGL253W].
- pmet_r_0533 + 4.4587e-06 prot_Q06204 -> ADP + D-fructose 6-phosphate + H+ in the cytoplasm. hexokinase (D-fructose:ATP) (No1), encoded by NGK1 [YLR446W].
- pmet_r_0533 + 1.0138e-06 prot_P04806 -> ADP + D-fructose 6-phosphate + H+ in the cytoplasm. hexokinase (D-fructose:ATP) (No2), encoded by HXK1 [YFR053C].
- pmet_r_0533 + 2.1924e-06 prot_P04807 -> ADP + D-fructose 6-phosphate + H+ in the cytoplasm. hexokinase (D-fructose:ATP) (No3), encoded by HXK2 [YGL253W].
- ATP + D-glucose -> pmet_r_0534 in the cytoplasm. hexokinase (D-glucose:ATP) (arm), encoded by NGK1 [YLR446W] or GLK1 [YCL040W] or HXK1 [YFR053C] or HXK2 [YGL253W].
- 0.00016633 prot_Q06204 + pmet_r_0534 -> ADP + D-glucose 6-phosphate + H+ in the cytoplasm. hexokinase (D-glucose:ATP) (No1), encoded by NGK1 [YLR446W].
- pmet_r_0534 + 1.0138e-06 prot_P17709 -> ADP + D-glucose 6-phosphate + H+ in the cytoplasm. hexokinase (D-glucose:ATP) (No2), encoded by GLK1 [YCL040W].
- 1.0138e-06 prot_P04806 + pmet_r_0534 -> ADP + D-glucose 6-phosphate + H+ in the cytoplasm. hexokinase (D-glucose:ATP) (No3), encoded by HXK1 [YFR053C].
- 2.1924e-06 prot_P04807 + pmet_r_0534 -> ADP + D-glucose 6-phosphate + H+ in the cytoplasm. hexokinase (D-glucose:ATP) (No4), encoded by HXK2 [YGL253W].
- ATP + D-mannose -> pmet_r_0535 in the cytoplasm. hexokinase (D-mannose:ATP) (arm), encoded by NGK1 [YLR446W] or HXK1 [YFR053C] or HXK2 [YGL253W].
- 4.4587e-06 prot_Q06204 + pmet_r_0535 -> ADP + D-mannose 6-phosphate + H+ in the cytoplasm. hexokinase (D-mannose:ATP) (No1), encoded by NGK1 [YLR446W].
- 1.0138e-06 prot_P04806 + pmet_r_0535 -> ADP + D-mannose 6-phosphate + H+ in the cytoplasm. hexokinase (D-mannose:ATP) (No2), encoded by HXK1 [YFR053C].
- 2.1924e-06 prot_P04807 + pmet_r_0535 -> ADP + D-mannose 6-phosphate + H+ in the cytoplasm. hexokinase (D-mannose:ATP) (No3), encoded by HXK2 [YGL253W].
- isocitrate [peroxisome] + NADP(+) [peroxisome] + 4.7646e-06 prot_P53982 [cytoplasm] -> 2-oxoglutarate [peroxisome] + CO2 [peroxisome] + NADPH [peroxisome]. isocitrate dehydrogenase (NADP+), peroxisomal (No1), encoded by IDP3 [YNL009W].
- 2-oxoglutarate [peroxisome] + L-aspartate [peroxisome] + 8.6266e-07 prot_P23542 [cytoplasm] -> L-glutamate [peroxisome] + oxaloacetate [peroxisome]. aspartate transaminase (No1), encoded by AAT2 [YLR027C].
- 3-(4-hydroxyphenyl)pyruvate [peroxisome] + L-glutamate [peroxisome] + 4.1459e-07 prot_P23542 [cytoplasm] -> 2-oxoglutarate [peroxisome] + L-tyrosine [peroxisome]. tyrosine transaminase (No1), encoded by AAT2 [YLR027C].
- 2-oxoglutarate [peroxisome] + erythro-4-hydroxy-L-glutamic acid [peroxisome] + 8.6266e-07 prot_P23542 [cytoplasm] -> 4-hydroxy-2-oxoglutarate [peroxisome] + L-glutamate [peroxisome]. L-erythro-4-hydroxyglutamate:2-oxoglutarate aminotransferase (No1), encoded by AAT2 [YLR027C].
- L-glutamate [peroxisome] + oxaloacetate [peroxisome] + 4.8393e-07 prot_P23542 [cytoplasm] -> 2-oxoglutarate [peroxisome] + L-aspartate [peroxisome]. aspartate transaminase (reversible) (No1), encoded by AAT2 [YLR027C].
- H+ [peroxisome] + NADH [peroxisome] + oxaloacetate [peroxisome] + 3.2413e-08 prot_P32419 [cytoplasm] -> (S)-malate [peroxisome] + NAD [peroxisome]. malate dehydrogenase, peroxisomal (reversible) (No1), encoded by MDH3 [YDL078C].
- (S)-malate [peroxisome] + NAD [peroxisome] + 1.5432e-05 prot_P32419 [cytoplasm] -> H+ [peroxisome] + NADH [peroxisome] + oxaloacetate [peroxisome]. malate dehydrogenase, peroxisomal (No1), encoded by MDH3 [YDL078C].
- L-allothreonine + 6.4599e-06 prot_P37303 -> acetaldehyde + L-glycine in the cytoplasm. L-allo-threonine aldolase (No1), encoded by GLY1 [YEL046C].
- 1-pyrroline-3-hydroxy-5-carboxylic acid + 2 H+ + NADPH + 4.0026e-07 prot_P32263 -> L-proline + NADP(+) in the cytoplasm. L-hydroxyproline reductase (NADP) (No1), encoded by PRO3 [YER023W].
- L-threonine + 2.6455e-05 prot_P25379 -> 2-oxobutanoate + ammonium in the cytoplasm. L-threonine deaminase (No1), encoded by CHA1 [YCL064C].
- L-threonine [mitochondrion] + 9.6787e-07 prot_P00927 [cytoplasm] -> 2-oxobutanoate [mitochondrion] + ammonium [mitochondrion]. L-threonine deaminase (No1), encoded by ILV1 [YER086W].
- 2-oxobutanoate + H+ + pyruvate -> pmet_r_0016 in the mitochondrion. 2-aceto-2-hydroxybutanoate synthase (arm), encoded by (ILV6 [YCL009C] and ILV2 [YMR108W]) or ILV2 [YMR108W].
- pmet_r_0016 [mitochondrion] + 1.7253e-05 prot_P07342 [cytoplasm] + 1.7253e-05 prot_P25605 [cytoplasm] -> (S)-2-acetyl-2-hydroxybutanoate [mitochondrion] + CO2 [mitochondrion]. 2-aceto-2-hydroxybutanoate synthase (No1), encoded by ILV6 [YCL009C] and ILV2 [YMR108W].
- (S)-2-acetyl-2-hydroxybutanoate [mitochondrion] + H+ [mitochondrion] + NADPH [mitochondrion] + 0.00028345 prot_P06168 [cytoplasm] -> (2R,3R)-2,3-dihydroxy-3-methylpentanoate [mitochondrion] + NADP(+) [mitochondrion]. ketol-acid reductoisomerase (2-aceto-2-hydroxybutanoate) (No1), encoded by ILV5 [YLR355C].
- (2R,3R)-2,3-dihydroxy-3-methylpentanoate [mitochondrion] + 1.1111e-05 prot_P39522 [cytoplasm] -> (S)-3-methyl-2-oxopentanoate [mitochondrion] + H2O [mitochondrion]. dihydroxy-acid dehydratase (2,3-dihydroxy-3-methylpentanoate) (No1), encoded by ILV3 [YJR016C].
- pmet_r_0016 [mitochondrion] + 1.7253e-05 prot_P07342 [cytoplasm] -> (S)-2-acetyl-2-hydroxybutanoate [mitochondrion] + CO2 [mitochondrion]. 2-aceto-2-hydroxybutanoate synthase (No2), encoded by ILV2 [YMR108W].
- (S)-2,3-epoxysqualene + 0.14343 prot_P38604 -> lanosterol in the cytoplasm. lanosterol synthase (No1), encoded by ERG7 [YHR072W].
- 2 H+ + lanosterol + 3 NADPH + 3 oxygen + 8.1699e-05 prot_P10614 + 8.1699e-05 prot_P16603 -> 4,4-dimethyl-5alpha-cholesta-8,14,24-trien-3beta-ol + formate + 4 H2O + 3 NADP(+) in the cytoplasm. cytochrome P450 lanosterol 14-alpha-demethylase (NADP) (No1), encoded by ERG11 [YHR007C] and NCP1 [YHR042W].
- 4,4-dimethyl-5alpha-cholesta-8,14,24-trien-3beta-ol + H+ + NADPH + 0.00429 prot_P32462 -> 14-demethyllanosterol + NADP(+) in the cytoplasm. C-14 sterol reductase (No1), encoded by ERG24 [YNL280C].
- 14-demethyllanosterol + 3 H+ + 3 NADPH + 3 oxygen + 3.0068e-07 prot_P53045 -> 4beta-methylzymosterol-4alpha-carboxylic acid + 4 H2O + 3 NADP(+) in the cytoplasm. C-4 sterol methyl oxidase (4,4-dimethylzymosterol) (No1), encoded by ERG25 [YGR060W].
- 4beta-methylzymosterol-4alpha-carboxylic acid + NAD + 2.3304e-08 prot_P53199 -> 3-dehydro-4-methylzymosterol + CO2 + H+ + NADH in the cytoplasm. C-3 sterol dehydrogenase (4-methylzymosterol) (No1), encoded by ERG26 [YGL001C].
- 3-dehydro-4-methylzymosterol + H+ + NADPH + 0.00038052 prot_Q12452 -> 4alpha-methylzymosterol + NADP(+) in the cytoplasm. C-3 sterol keto reductase (4-methylzymosterol) (No1), encoded by ERG27 [YLR100W].
- 4alpha-methylzymosterol + H+ + NADPH + oxygen + 3.0068e-07 prot_P53045 -> H2O + NADP(+) + zymosterol intermediate 1a in the cytoplasm. C-4 methyl sterol oxidase (No1), encoded by ERG25 [YGR060W].
- H+ + NADPH + oxygen + zymosterol intermediate 1a + 3.0068e-07 prot_P53045 -> 2 H2O + NADP(+) + zymosterol intermediate 1b in the cytoplasm. C-4 methyl sterol oxidase (No1), encoded by ERG25 [YGR060W].
- H+ + NADPH + oxygen + zymosterol intermediate 1b + 3.0068e-07 prot_P53045 -> H2O + NADP(+) + zymosterol intermediate 1c in the cytoplasm. C-4 methyl sterol oxidase (No1), encoded by ERG25 [YGR060W].
- ATP + dADP + 1.0522e-06 prot_P36010 -> ADP + dATP in the cytoplasm. nucleoside diphosphate kinase (No1), encoded by YNK1 [YKL067W].
- ATP + dCDP + 1.0522e-06 prot_P36010 -> ADP + dCTP in the cytoplasm. nucleoside diphosphate kinase (No1), encoded by YNK1 [YKL067W].
- ATP + dGDP + 1.0522e-06 prot_P36010 -> ADP + dGTP in the cytoplasm. nucleoside diphosphate kinase (No1), encoded by YNK1 [YKL067W].
- ATP + dTDP + 2.0886e-05 prot_P36010 -> ADP + dTTP in the cytoplasm. nucleoside diphosphate kinase (No1), encoded by YNK1 [YKL067W].
- ATP + GDP + 1.0522e-06 prot_P36010 -> ADP + GTP in the cytoplasm. nucleoside diphosphate kinase (No1), encoded by YNK1 [YKL067W].
- ATP + IDP + 1.0522e-06 prot_P36010 -> ADP + ITP in the cytoplasm. nucleoside diphosphate kinase (No1), encoded by YNK1 [YKL067W].
- ATP + UDP + 1.0522e-06 prot_P36010 -> ADP + UTP in the cytoplasm. nucleoside-diphosphate kinase (ATP:UDP) (No1), encoded by YNK1 [YKL067W].
- FAD [mitochondrion] + L-proline [mitochondrion] + 8.2919e-06 prot_P09368 [cytoplasm] -> 1-pyrroline-5-carboxylate [mitochondrion] + FADH2 [mitochondrion]. proline oxidase (NAD) (No1), encoded by PUT1 [YLR142W].
- 1-pyrroline-5-carboxylate + 2 H+ + NADPH + 4.0026e-07 prot_P32263 -> L-proline + NADP(+) in the cytoplasm. pyrroline-5-carboxylate reductase (No1), encoded by PRO3 [YER023W].
- CoA [mitochondrion] + NAD [mitochondrion] + pyruvate [mitochondrion] + 3.9739e-06 prot_P09624 [cytoplasm] + 3.9739e-06 prot_P12695 [cytoplasm] + 3.9739e-06 prot_P16387 [cytoplasm] + 3.9739e-06 prot_P16451 [cytoplasm] + 3.9739e-06 prot_P32473 [cytoplasm] -> acetyl-CoA [mitochondrion] + CO2 [mitochondrion] + NADH [mitochondrion]. pyruvate dehydrogenase (No1), encoded by PDB1 [YBR221C] and PDA1 [YER178W] and LPD1 [YFL018C] and PDX1 [YGR193C] and LAT1 [YNL071W].
- H+ [endoplasmic reticulum] + NADH [endoplasmic reticulum] + oxygen [endoplasmic reticulum] + squalene [endoplasmic reticulum] + 0.003655 prot_P32476 [cytoplasm] -> (S)-2,3-epoxysqualene [endoplasmic reticulum] + H2O [endoplasmic reticulum] + NAD [endoplasmic reticulum]. squalene epoxidase (NAD) (No1), encoded by ERG1 [YGR175C].
- H+ [endoplasmic reticulum] + NADPH [endoplasmic reticulum] + oxygen [endoplasmic reticulum] + squalene [endoplasmic reticulum] + 0.003655 prot_P32476 [cytoplasm] -> (S)-2,3-epoxysqualene [endoplasmic reticulum] + H2O [endoplasmic reticulum] + NADP(+) [endoplasmic reticulum]. squalene epoxidase (NADP) (No1), encoded by ERG1 [YGR175C].
- ATP + H+ + sulphate + 1.1384e-05 prot_P08536 -> 5'-adenylyl sulfate + diphosphate in the cytoplasm. sulfate adenylyltransferase (No1), encoded by MET3 [YJR010W].
- 5,10-methenyl-THF [mitochondrion] + H2O [mitochondrion] + 1.6898e-07 prot_P09624 [cytoplasm] + 1.6898e-07 prot_P39726 [cytoplasm] + 1.6898e-07 prot_P48015 [cytoplasm] + 1.6898e-07 prot_P49095 [cytoplasm] -> 5-formyltetrahydrofolic acid [mitochondrion] + H+ [mitochondrion]. tetrahydrofolate aminomethyltransferase (No1), encoded by GCV3 [YAL044C] and GCV1 [YDR019C] and LPD1 [YFL018C] and GCV2 [YMR189W].
- L-threonine + 6.4599e-06 prot_P37303 -> acetaldehyde + L-glycine in the cytoplasm. threonine aldolase (No1), encoded by GLY1 [YEL046C].
- H+ [mitochondrion] + NADPH [mitochondrion] + acetoacetyl-ACP [mitochondrion] + 2.3641e-06 prot_P35731 [cytoplasm] -> NADP(+) [mitochondrion] + 3-hydroxybutanoyl-ACP [mitochondrion]. 3-oxoacyl-ACP reductase (3-hydroxybutanoyl-ACP) (No1), encoded by OAR1 [YKL055C].
- H+ [mitochondrion] + NADPH [mitochondrion] + 3-oxo-hexanoyl-ACP [mitochondrion] + 2.3641e-06 prot_P35731 [cytoplasm] -> NADP(+) [mitochondrion] + 3-hydroxyhexanoyl-ACP [mitochondrion]. 3-oxoacyl-ACP reductase (3-hydroxyhexanoyl-ACP) (No1), encoded by OAR1 [YKL055C].
- H+ [mitochondrion] + NADPH [mitochondrion] + 3-oxo-octanoyl-ACP [mitochondrion] + 2.3641e-06 prot_P35731 [cytoplasm] -> NADP(+) [mitochondrion] + 3-hydroxyoctanoyl-ACP [mitochondrion]. 3-oxoacyl-ACP reductase (3-hydroxyoctanoyl-ACP) (No1), encoded by OAR1 [YKL055C].
- CoA [peroxisome] + acetoacetyl-CoA [peroxisome] + 1.8769e-05 prot_P27796 [cytoplasm] -> 2 acetyl-CoA [peroxisome]. acetyl-CoA C-acyltransferase (acetyl-CoA) (No1), encoded by POT1 [YIL160C].
- CoA [peroxisome] + 3-oxohexanoyl-CoA [peroxisome] + 1.8769e-05 prot_P27796 [cytoplasm] -> acetyl-CoA [peroxisome] + butanoyl-CoA [peroxisome]. acetyl-CoA C-acyltransferase (butanoyl-CoA) (No1), encoded by POT1 [YIL160C].
- CoA [peroxisome] + 3-oxooctanoyl-CoA [peroxisome] + 1.8769e-05 prot_P27796 [cytoplasm] -> acetyl-CoA [peroxisome] + hexanoyl-CoA [peroxisome]. acetyl-CoA C-acyltransferase (hexanoyl-CoA) (No1), encoded by POT1 [YIL160C].
- CoA [peroxisome] + 3-oxoicosanoyl-CoA [peroxisome] + 1.8769e-05 prot_P27796 [cytoplasm] -> acetyl-CoA [peroxisome] + stearoyl-CoA [peroxisome]. acetyl-CoA C-acyltransferase (stearoyl-CoA) (No1), encoded by POT1 [YIL160C].
- CoA [peroxisome] + 3-oxodocosanoyl-CoA [peroxisome] + 1.8769e-05 prot_P27796 [cytoplasm] -> acetyl-CoA [peroxisome] + icosanoyl-CoA [peroxisome]. acetyl-CoA C-acyltransferase (icosanoyl-CoA) (No1), encoded by POT1 [YIL160C].
- CoA [peroxisome] + 3-oxotetracosanoyl-CoA [peroxisome] + 1.8769e-05 prot_P27796 [cytoplasm] -> acetyl-CoA [peroxisome] + docosanoyl-CoA [peroxisome]. acetyl-CoA C-acyltransferase (docosanoyl-CoA) (No1), encoded by POT1 [YIL160C].
- CoA [peroxisome] + 3-oxo-cis-hexadec-9-enoyl-CoA [peroxisome] + 1.8769e-05 prot_P27796 [cytoplasm] -> acetyl-CoA [peroxisome] + cis-tetradec-7-enoyl-CoA [peroxisome]. acetyl-CoA C-acyltransferase (cis-tetradec-7-enoyl-CoA) (No1), encoded by POT1 [YIL160C].
- CoA [peroxisome] + 3-oxo-cis-tetradec-7-enoyl-CoA [peroxisome] + 1.8769e-05 prot_P27796 [cytoplasm] -> acetyl-CoA [peroxisome] + cis-dodec-5-enoyl-CoA [peroxisome]. acetyl-CoA C-acyltransferase (cis-dodec-5-enoyl-CoA) (No1), encoded by POT1 [YIL160C].
- CoA [peroxisome] + 3-oxo-cis-dodec-5-enoyl-CoA [peroxisome] + 1.8769e-05 prot_P27796 [cytoplasm] -> acetyl-CoA [peroxisome] + cis-dec-3-enoyl-CoA [peroxisome]. acetyl-CoA C-acyltransferase (cis-dec-3-enoyl-CoA) (No1), encoded by POT1 [YIL160C].
- CoA [peroxisome] + 3-oxo-cis-octadec-9-enoyl-CoA [peroxisome] + 1.8769e-05 prot_P27796 [cytoplasm] -> acetyl-CoA [peroxisome] + cis-hexadec-7-enoyl-CoA [peroxisome]. acetyl-CoA C-acyltransferase (cis-hexadec-7-enoyl-CoA) (No1), encoded by POT1 [YIL160C].
- CoA [peroxisome] + 3-oxo-cis-hexadec-7-enoyl-CoA [peroxisome] + 1.8769e-05 prot_P27796 [cytoplasm] -> acetyl-CoA [peroxisome] + cis-tetradec-5-enoyl-CoA [peroxisome]. acetyl-CoA C-acyltransferase (cis-tetradec-5-enoyl-CoA) (No1), encoded by POT1 [YIL160C].
- CoA [peroxisome] + 3-oxo-cis-tetradec-5-enoyl-CoA [peroxisome] + 1.8769e-05 prot_P27796 [cytoplasm] -> acetyl-CoA [peroxisome] + cis-dodec-3-enoyl-CoA [peroxisome]. acetyl-CoA C-acyltransferase (cis-dodec-3-enoyl-CoA) (No1), encoded by POT1 [YIL160C].
- ADP [mitochondrion] + GDP [mitochondrion] + 2.3742e-06 prot_P26364 [cytoplasm] -> AMP [mitochondrion] + GTP [mitochondrion]. adenylate kinase (GTP) (reversible) (No1), encoded by ADK2 [YER170W].
- 4-hydroxybenzoate + nonaprenyl diphosphate + 0.00021359 prot_P22007 + 0.00021359 prot_P29703 -> diphosphate + 2 H+ + nonaprenyl 4-hydroxybenzoate in the cytoplasm. CAAX farnesyltransferase (No1), encoded by RAM1 [YDL090C] and RAM2 [YKL019W].
- diphosphate + 2 H+ + nonaprenyl 4-hydroxybenzoate + 0.00021359 prot_P22007 + 0.00021359 prot_P29703 -> 4-hydroxybenzoate + nonaprenyl diphosphate in the cytoplasm. CAAX farnesyltransferase (reversible) (No1), encoded by RAM1 [YDL090C] and RAM2 [YKL019W].
- ATP [mitochondrion] + CoA [mitochondrion] + itaconate [mitochondrion] + 4.7241e-06 prot_P53312 [cytoplasm] + 4.7241e-06 prot_P53598 [cytoplasm] -> ADP [mitochondrion] + itaconyl-CoA [mitochondrion] + phosphate [mitochondrion]. itaconate-CoA ligase (ADP-forming) (No1), encoded by LSC2 [YGR244C] and LSC1 [YOR142W].
- ADP [mitochondrion] + itaconyl-CoA [mitochondrion] + phosphate [mitochondrion] + 1.2626e-05 prot_P53312 [cytoplasm] + 1.2626e-05 prot_P53598 [cytoplasm] -> ATP [mitochondrion] + CoA [mitochondrion] + itaconate [mitochondrion]. itaconate-CoA ligase (ADP-forming) (reversible) (No1), encoded by LSC2 [YGR244C] and LSC1 [YOR142W].
- malonyl-CoA [mitochondrion] + ACP1 [mitochondrion] + 2.7778e-06 prot_P32463 [cytoplasm] + 2.7778e-06 prot_Q12283 [cytoplasm] -> carboxyacetyl-ACP [mitochondrion] + CoA [mitochondrion]. malonyl-CoA-ACP transacylase (No1), encoded by ACP1 [YKL192C] and MCT1 [YOR221C].
- carboxyacetyl-ACP [mitochondrion] + CoA [mitochondrion] + 0.00023148 prot_P32463 [cytoplasm] + 0.00023148 prot_Q12283 [cytoplasm] -> malonyl-CoA [mitochondrion] + ACP1 [mitochondrion]. malonyl-CoA-ACP transacylase (reversible) (No1), encoded by ACP1 [YKL192C] and MCT1 [YOR221C].
- ATP + dIDP + 1.0522e-06 prot_P36010 -> ADP + dITP in the cytoplasm. nucleoside diphosphate kinase (No1), encoded by YNK1 [YKL067W].
- ADP + dITP + 2.0886e-05 prot_P36010 -> ATP + dIDP in the cytoplasm. nucleoside diphosphate kinase (reversible) (No1), encoded by YNK1 [YKL067W].
- ATP + dUDP + 1.0522e-06 prot_P36010 -> ADP + dUTP in the cytoplasm. nucleoside diphosphate kinase (No1), encoded by YNK1 [YKL067W].
- ADP + dUTP + 2.0886e-05 prot_P36010 -> ATP + dUDP in the cytoplasm. nucleoside diphosphate kinase (reversible) (No1), encoded by YNK1 [YKL067W].